Amino sugar and nucleotide sugar metabolism in Neisseria meningitidis
Subsystem of 487.3172 (emmamglass/ProbioticsAndWomensHealth), a genome-scale metabolic model of Neisseria meningitidis. It holds 17 reactions and 15 genes.
The model file names no subsystems; reactions are grouped by the subsystem or pathway that their identifiers have in BiGG, VMH, KEGG or MetaCyc, so a group may be only a fragment of its pathway.
Identifiers like chih:GWR21_17700 are KEGG genes, often of other species, which seem to stand in for this genome's matching genes.

- CDP-4-dehydro-3,6-dideoxy-D-glucose + H2O + NAD <-> CDP-4-dehydro-6-deoxy-D-glucose + NADH + H+ in the cytosol. CDP-4-dehydro-3,6-dideoxy-D-glucose:NAD+ 3-oxydoreductase (EC 1.17.1.1), encoded by chih:GWR21_17700 or xyk:GT347_11680 or nmm:NMBM01240149_0796.
- H2O + NADP + CDP-4-dehydro-3,6-dideoxy-D-glucose <-> NADPH + H+ + CDP-4-dehydro-6-deoxy-D-glucose in the cytosol. CDP-4-dehydro-3,6-dideoxy-D-glucose:NADP+ 3-oxydoreductase (EC 1.17.1.1), encoded by chih:GWR21_17700 or xyk:GT347_11680 or nmm:NMBM01240149_0796.
- Chitobiose + H2O <-> 2 N-Acetyl-beta-D-glucosamine in the cytosol. chitobiose N-acetylglucosaminohydrolase (EC 3.2.1.52), encoded by nmi:NMO_0412 or gdj:Gdia_1396 or fls:GLV81_17580.
- UDP-MurNAc + NADP <-> NADPH + H+ + UDP-N-acetylglucosamine enolpyruvate in the cytosol. UDP-N-acetylmuramate:NADP+ oxidoreductase (EC 1.1.1.158, 1.3.1.98), encoded by nmm:NMBM01240149_1280.
- UDP-MurNAc + NAD <-> NADH + H+ + UDP-N-acetylglucosamine enolpyruvate in the cytosol. UDP-N-acetylmuramate:NADP+ oxidoreductase (EC 1.1.1.158, 1.3.1.98), encoded by nmm:NMBM01240149_1280.
- NeuNGc + CTP -> CMP-NeuNGc + PPi + H+ in the cytosol. Ctp:N-Glycoloylneuraminate Cytidylyltransferase (EC 2.7.7.43), encoded by nme:NMB0069.
- D-Glucosamine phosphate <-> D-Glucosamine1-phosphate in the cytosol. Phosphoglucosamine Mutase (EC 5.4.2.10), encoded by nmm:NMBM01240149_0493.
- D-Glucosamine1-phosphate + Acetyl-CoA -> CoA + H+ + N-Acetyl-D-glucosamine1-phosphate in the cytosol. Glucosamine-1-Phosphate N-Acetyltransferase (EC 2.3.1.157), encoded by nmm:NMBM01240149_0036.
- N-Acetyl-D-glucosamine1-phosphate + UTP <-> PPi + UDP-N-acetylglucosamine in the cytosol. Udp-N-Acetylglucosamine Diphosphorylase (EC 2.7.7.23), encoded by nmm:NMBM01240149_0036.
- UDP-N-acetylglucosamine + Phosphoenolpyruvate -> UDP-N-acetylglucosamine enolpyruvate + Phosphate in the cytosol. Phosphoenolpyruvate:Udp-N-Acetyl-D-Glucosamine 1-Carboxyvinyl-Transferase (EC 2.5.1.7), encoded by nmd:NMBG2136_0011 or mpli:E1742_16830.
- UDP-N-acetylglucosamine + H2O <-> N-Acetyl-D-mannosamine + UDP in the cytosol. UDP-N-acetyl-D-glucosamine 2-epimerase (EC 3.2.1.183, 5.1.3.14), encoded by fer:FNB15_03035.
- ATP + N-Acetyl-D-mannosamine <-> N-Acetylmannosamine 6-phosphate + ADP + H+ in the cytosol. ATP:N-acyl-D-mannosamine 6-phosphotransferase (EC 2.7.1.60), encoded by fer:FNB15_03035.
- H2O + Phosphoenolpyruvate + N-Acetylmannosamine 6-phosphate -> N-Acetylneuraminate 9-phosphate + Phosphate in the cytosol. Phosphoenolpyruvate:N-Acetyl-D-Mannosamine-6-Phosphate C-(1-Carboxyvinyl)Transferase (Phosphate-Hydrolysing, 2-Carboxy-2-Oxoethyl-Forming) (EC 2.5.1.56, 2.5.1.57), encoded by nme:NMB0068.
- H2O + Phosphoenolpyruvate + N-Acetyl-D-mannosamine -> Phosphate + 5-acetamido-3,5-dideoxy-D-glycero-beta-D-galacto-non-2-ulopyranosonate in the cytosol. phosphoenolpyruvate:N-acetyl-D-mannosamine C-(1-carboxyvinyl)transferase (phosphate-hydrolysing, 2-carboxy-2-oxoethyl-forming) (EC 2.5.1.56), encoded by nme:NMB0068.
- 5-acetamido-3,5-dideoxy-D-glycero-beta-D-galacto-non-2-ulopyranosonate + CTP -> CMP-N-acetylneuraminate + PPi + H+ in the cytosol. CTP:N-acetylneuraminate cytidylyltransferase (EC 2.7.7.43), encoded by nme:NMB0069.
- UDP-N-acetylglucosamine -> UDP-2-acetamido-2,6-dideoxy-beta-L-arabino-4-hexulose + H2O in the cytosol. Udp-N-Acetylglucosamine Hydro-Lyase (Inverting; Udp-2-Acetamido-2,6-Dideoxy-Beta-L-Arabino-Hexos-4-Ulose-Forming) (EC 4.2.1.115), encoded by hmu:Hmuk_1471.
- UDP-N-acetylglucosamine <-> UDP-N-acetyl-D-mannosamine in the cytosol. UDP-N-acetyl-D-glucosamine 2-epimerase (EC 5.1.3.14), no gene assigned.